A KEGG organism pathway
Organism: Bradyrhizobium genosp. L (Prokaryotes > Bacteria > Alphaproteobacteria > Bradyrhizobium)
Derived from the reference map by orthology, which does not show that the pathway is active here.

[Genes]
* mfd (IC762_18740): transcription-repair coupling factor [K03723; EC 5.6.2.4]
* uvrA (IC762_19100): excinuclease ABC subunit UvrA [K03701]
* uvrA (IC762_29880): excinuclease ABC subunit UvrA [K03701]
* uvrB (IC762_29255): excinuclease ABC subunit UvrB [K03702]
* uvrC (IC762_06725): excinuclease ABC subunit UvrC [K03703]
* IC762_18540: ATP-dependent helicase [K03657; EC 5.6.2.4]
* IC762_26570: UvrD-helicase domain-containing protein [K03657; EC 5.6.2.4]
* IC762_04575: ATP-dependent helicase [K03657; EC 5.6.2.4]
* polA (IC762_32695): DNA polymerase I [K02335; EC 2.7.7.7]
* ligA (IC762_26690): NAD-dependent DNA ligase LigA [K01972; EC 6.5.1.2]

The pathway described above: Nucleotide excision repair - Bradyrhizobium genosp. L
KEGG pathway bgk03420
Class: Genetic Information Processing > Replication and repair

Nucleotide excision repair (NER) is a mechanism to recognize and repair bulky DNA damage caused by compounds, environmental carcinogens, and exposure to UV-light. In humans hereditary defects in the NER pathway are linked to at least three diseases: xeroderma pigmentosum (XP), Cockayne syndrome (CS), and trichothiodystrophy (TTD). The repair of damaged DNA involves at least 30 polypeptides within two different sub-pathways of NER known as transcription-coupled repair (TCR-NER) and global genome repair (GGR-NER). TCR refers to the expedited repair of lesions located in the actively transcribed strand of genes by RNA polymerase II (RNAP II). In GGR-NER the first step of damage recognition involves XPC-hHR23B complex together with XPE complex (in prokaryotes, uvrAB complex). The following steps of GGR-NER and TCR-NER are similar.

[Related pathways]
* RNA polymerase
